One subsystem of ecModel (SysBioChalmers/EnzymeConstrained_humanModels), a genome-scale metabolic model of Homo sapiens: 189 reactions and 74 genes.

1. 3-Hydroxyisobutyryl Coenzyme A Hydrolase, Mitochondrial, EC 3.1.2.4
   H2O + (S)-3-Hydroxyisobutyryl Coenzyme A -> 3-hydroxyisobutyrate + CoA + H+  (mitochondria)

2. (arm)
   3-hydroxyisobutyrate + NAD+ -> pmet_HMR_3757  (mitochondria)
   Genes: HSD17B10 or HIBADH or HADH

3. (No1)
   1.5288e-07 prot_Q99714 [extracellular] + pmet_HMR_3757 [mitochondria] -> 2-methyl-3-oxopropanoate [mitochondria] + H+ [mitochondria] + NADH [mitochondria]
   Genes: HSD17B10

4. (No1)
   2-methyl-3-oxopropanoate [mitochondria] + CoA [mitochondria] + NAD+ [mitochondria] + 2.2046e-05 prot_Q02252 [extracellular] -> (R)-methylmalonyl-CoA [mitochondria] + H+ [mitochondria] + NADH [mitochondria]
   Genes: ALDH6A1

5. (No1)
   (R)-methylmalonyl-CoA [mitochondria] + 7.0323e-05 prot_P22033 [extracellular] -> succinyl-CoA [mitochondria]
   Genes: MMUT

6. (No1)
   2-methyl-3-oxopropanoate [mitochondria] + CoA [mitochondria] + NAD+ [mitochondria] + 2.2046e-05 prot_Q02252 [extracellular] -> CO2 [mitochondria] + NADH [mitochondria] + propanoyl-CoA [mitochondria]
   Genes: ALDH6A1

7. (No1)
   ATP [mitochondria] + HCO3- [mitochondria] + propanoyl-CoA [mitochondria] + 0.00013889 prot_P05165 [extracellular] + 0.00013889 prot_P05166 [extracellular] -> ADP [mitochondria] + H+ [mitochondria] + methylmalonyl-CoA [mitochondria] + Pi [mitochondria]
   Genes: PCCB and PCCA

8. (S)-Methylmalonyl Coenzyme A Hydrolase, EC 3.1.2.17
   H2O + methylmalonyl-CoA -> CoA + H+ + methylmalonate  (mitochondria)

9. (S)-Methylmalonyl Coenzyme A Hydrolase (reversible), EC 3.1.2.17
   CoA + H+ + methylmalonate -> H2O + methylmalonyl-CoA  (mitochondria)

10. (No1)
   methylmalonyl-CoA [mitochondria] + 1.1574e-06 prot_Q96PE7 [extracellular] -> (R)-methylmalonyl-CoA [mitochondria]
   Genes: MCEE

11. (No1)
   H+ [mitochondria] + methylmalonyl-CoA [mitochondria] + 2.0576e-06 prot_O95822 [extracellular] -> CO2 [mitochondria] + propanoyl-CoA [mitochondria]
   Genes: MLYCD

12. (No1)
   propanoyl-CoA [mitochondria] + ubiquinone [mitochondria] + 1.4468e-05 prot_P11310 [extracellular] -> acrylyl-CoA [mitochondria] + ubiquinol [mitochondria]
   Genes: ACADM

13. (arm)
   AMP + H+ + propanoyl-CoA -> pmet_HMR_3796  (mitochondria)
   Genes: ACSS3 or ACSS2 or ACSS1

14. (No1)
   2.9551e-08 prot_Q9H6R3 [extracellular] + pmet_HMR_3796 [mitochondria] -> CoA [mitochondria] + propinol adenylate [mitochondria]
   Genes: ACSS3

15. (reversible) (arm)
   CoA + propinol adenylate -> pmet_HMR_3796_REV  (mitochondria)
   Genes: ACSS3 or ACSS2 or ACSS1

16. (reversible) (No1)
   1.917e-06 prot_Q9H6R3 [extracellular] + pmet_HMR_3796_REV [mitochondria] -> AMP [mitochondria] + H+ [mitochondria] + propanoyl-CoA [mitochondria]
   Genes: ACSS3

17. (reversible) (No2)
   1.917e-06 prot_Q9NR19 [extracellular] + pmet_HMR_3796_REV [mitochondria] -> AMP [mitochondria] + H+ [mitochondria] + propanoyl-CoA [mitochondria]
   Genes: ACSS2

18. (reversible) (No3)
   1.917e-06 prot_Q9NUB1 [extracellular] + pmet_HMR_3796_REV [mitochondria] -> AMP [mitochondria] + H+ [mitochondria] + propanoyl-CoA [mitochondria]
   Genes: ACSS1

19. (No2)
   2.9551e-08 prot_Q9NR19 [extracellular] + pmet_HMR_3796 [mitochondria] -> CoA [mitochondria] + propinol adenylate [mitochondria]
   Genes: ACSS2

20. (No3)
   2.9551e-08 prot_Q9NUB1 [extracellular] + pmet_HMR_3796 [mitochondria] -> CoA [mitochondria] + propinol adenylate [mitochondria]
   Genes: ACSS1

21. (No1)
   CoA [mitochondria] + H+ [mitochondria] + methylmalonate [mitochondria] + 2.2046e-05 prot_Q02252 [extracellular] -> (R)-methylmalonyl-CoA [mitochondria] + H2O [mitochondria]
   Genes: ALDH6A1

22. (No1)
   2-methyl-3-oxopropanoate [mitochondria] + glutamate [mitochondria] + 9.5238e-06 prot_P80404 [extracellular] -> AKG [mitochondria] + L-3-amino-isobutanoate [mitochondria]
   Genes: ABAT

23. (No1)
   AKG [mitochondria] + valine [mitochondria] + 2.2474e-07 prot_O15382 [extracellular] -> 3-methyl-2-oxobutyrate [mitochondria] + glutamate [mitochondria]
   Genes: BCAT2

24. (No1)
   3-methyl-2-oxobutyrate [mitochondria] + CoA [mitochondria] + NAD+ [mitochondria] + 2.9551e-05 prot_P12694 [extracellular] + 2.9551e-05 prot_P21953 [extracellular] + 2.9551e-05 prot_Q6ZNR0 [extracellular] -> CO2 [mitochondria] + isobutyryl-CoA [mitochondria] + NADH [mitochondria]
   Genes: BCKDHB and TMEM91 and BCKDHA

25. (arm)
   isobutyryl-CoA + ubiquinone -> pmet_HMR_3751  (mitochondria)
   Genes: ACADS or ACADSB

26. (No1)
   6.825e-06 prot_P16219 [extracellular] + pmet_HMR_3751 [mitochondria] -> methacrylyl-CoA [mitochondria] + ubiquinol [mitochondria]
   Genes: ACADS

27. (No1)
   H2O [mitochondria] + methacrylyl-CoA [mitochondria] + 4.9017e-08 prot_P30084 [extracellular] + 4.9017e-08 prot_P40939 [extracellular] + 4.9017e-08 prot_Q08426 [extracellular] -> 3-hydroxyisobutyryl-CoA [mitochondria]
   Genes: HADHA and EHHADH and ECHS1

28. (No1)
   3-hydroxyisobutyryl-CoA [mitochondria] + H2O [mitochondria] + 3.1211e-06 prot_Q6NVY1 [extracellular] -> 3-hydroxyisobutyrate [mitochondria] + CoA [mitochondria] + H+ [mitochondria]
   Genes: HIBCH

29. (No2)
   6.825e-06 prot_P45954 [extracellular] + pmet_HMR_3751 [mitochondria] -> methacrylyl-CoA [mitochondria] + ubiquinol [mitochondria]
   Genes: ACADSB

30. (reversible) (No1)
   dihydrolipoamide [mitochondria] + isobutyryl-CoA [mitochondria] + 6.2749e-06 prot_P11182 [extracellular] -> CoA [mitochondria] + S-(2-methylpropanoyl)-dihydrolipoamide [mitochondria]
   Genes: DBT

31. (No1)
   CoA [mitochondria] + S-(2-methylpropanoyl)-dihydrolipoamide [mitochondria] + 6.2749e-06 prot_P11182 [extracellular] -> dihydrolipoamide [mitochondria] + isobutyryl-CoA [mitochondria]
   Genes: DBT

32. (No1)
   3-methyl-2-oxobutyrate [mitochondria] + H+ [mitochondria] + lipoamide [mitochondria] + 2.9551e-05 prot_P12694 [extracellular] + 2.9551e-05 prot_P21953 [extracellular] + 2.9551e-05 prot_Q6ZNR0 [extracellular] -> CO2 [mitochondria] + S-(2-methylpropanoyl)-dihydrolipoamide [mitochondria]
   Genes: BCKDHB and TMEM91 and BCKDHA

33. (arm)
   2-methyl-3-oxopropanoate + glutamate -> pmet_HMR_3792  (mitochondria)
   Genes: AGXT2 or ABAT

34. (No1)
   6.1728e-06 prot_Q9BYV1 [extracellular] + pmet_HMR_3792 [mitochondria] -> AKG [mitochondria] + D-3-amino-isobutanoate [mitochondria]
   Genes: AGXT2

35. (No1)
   AKG [mitochondria] + isoleucine [mitochondria] + 2.2474e-07 prot_O15382 [extracellular] -> 2-oxo-3-methylvalerate [mitochondria] + glutamate [mitochondria]
   Genes: BCAT2

36. (No1)
   2-oxo-3-methylvalerate [mitochondria] + H+ [mitochondria] + lipoamide [mitochondria] + 2.9551e-05 prot_P12694 [extracellular] + 2.9551e-05 prot_P21953 [extracellular] + 2.9551e-05 prot_Q6ZNR0 [extracellular] -> CO2 [mitochondria] + S-(2-methylbutanoyl)-dihydrolipoamide [mitochondria]
   Genes: BCKDHB and TMEM91 and BCKDHA

37. (No1)
   CoA [mitochondria] + S-(2-methylbutanoyl)-dihydrolipoamide [mitochondria] + 6.2749e-06 prot_P11182 [extracellular] -> 2-methylbutyryl-CoA [mitochondria] + dihydrolipoamide [mitochondria]
   Genes: DBT

38. (arm)
   2-methylbutyryl-CoA + ubiquinone -> pmet_HMR_3783  (mitochondria)
   Genes: ACADS or ACADSB

39. (No1)
   6.825e-06 prot_P16219 [extracellular] + pmet_HMR_3783 [mitochondria] -> tiglyl-CoA [mitochondria] + ubiquinol [mitochondria]
   Genes: ACADS

40. (No1)
   H2O [mitochondria] + tiglyl-CoA [mitochondria] + 4.9017e-08 prot_P30084 [extracellular] + 4.9017e-08 prot_P40939 [extracellular] + 4.9017e-08 prot_Q08426 [extracellular] -> (S)-3-hydroxy-2-methylbutyryl-CoA [mitochondria]
   Genes: HADHA and EHHADH and ECHS1

41. Formation of 2-Methyl-3-Hydroxy-Butyrate
   (S)-3-hydroxy-2-methylbutyryl-CoA + H2O -> CoA + H+ + 2-Methyl-3-Hydroxy-Butyrate  (mitochondria)

42. (arm)
   (S)-3-hydroxy-2-methylbutyryl-CoA + NAD+ -> pmet_HMR_3823  (mitochondria)
   Genes: HSD17B10 or HADH

43. (No1)
   1.5288e-07 prot_Q99714 [extracellular] + pmet_HMR_3823 [mitochondria] -> 2-methylacetoacetyl-CoA [mitochondria] + H+ [mitochondria] + NADH [mitochondria]
   Genes: HSD17B10

44. (No1)
   2-methylacetoacetyl-CoA [mitochondria] + CoA [mitochondria] + 1.8769e-05 prot_P40939 [extracellular] + 1.8769e-05 prot_P42765 [extracellular] + 1.8769e-05 prot_P55084 [extracellular] -> acetyl-CoA [mitochondria] + propanoyl-CoA [mitochondria]
   Genes: HADHA and HADHB and ACAA2

45. Acetylation of Isoleucine
   acetyl-CoA + isoleucine -> CoA + H+ + Acetyl Isoleucine (Chemspider Id: 9964364)  (mitochondria)

46. Acetylation of Leucine
   acetyl-CoA + leucine -> CoA + H+ + N-Acetylleucine  (mitochondria)

47. (reversible) (arm)
   2-methylacetoacetyl-CoA + H+ + NADH -> pmet_HMR_3823_REV  (mitochondria)
   Genes: HSD17B10 or HADH

48. (reversible) (No1)
   5.4466e-07 prot_Q99714 [extracellular] + pmet_HMR_3823_REV [mitochondria] -> (S)-3-hydroxy-2-methylbutyryl-CoA [mitochondria] + NAD+ [mitochondria]
   Genes: HSD17B10

49. (reversible) (No2)
   5.4466e-07 prot_Q16836 [extracellular] + pmet_HMR_3823_REV [mitochondria] -> (S)-3-hydroxy-2-methylbutyryl-CoA [mitochondria] + NAD+ [mitochondria]
   Genes: HADH

50. (No2)
   1.5288e-07 prot_Q16836 [extracellular] + pmet_HMR_3823 [mitochondria] -> 2-methylacetoacetyl-CoA [mitochondria] + H+ [mitochondria] + NADH [mitochondria]
   Genes: HADH

51. (reversible) (No1)
   ATP [mitochondria] + HCO3- [mitochondria] + tiglyl-CoA [mitochondria] + 6.9444e-05 prot_Q96RQ3 [extracellular] + 6.9444e-05 prot_Q9HCC0 [extracellular] -> 2-methylglutaconyl-CoA [mitochondria] + ADP [mitochondria] + H+ [mitochondria] + Pi [mitochondria]
   Genes: MCCC1 and MCCC2

52. (No1)
   2-methylglutaconyl-CoA [mitochondria] + ADP [mitochondria] + H+ [mitochondria] + Pi [mitochondria] + 6.9444e-05 prot_Q96RQ3 [extracellular] + 6.9444e-05 prot_Q9HCC0 [extracellular] -> ATP [mitochondria] + HCO3- [mitochondria] + tiglyl-CoA [mitochondria]
   Genes: MCCC1 and MCCC2

53. (No1)
   3-methylcrotonyl-CoA [mitochondria] + ATP [mitochondria] + HCO3- [mitochondria] + 6.9444e-05 prot_Q96RQ3 [extracellular] + 6.9444e-05 prot_Q9HCC0 [extracellular] -> 3-methylglutaconyl-CoA [mitochondria] + ADP [mitochondria] + H+ [mitochondria] + Pi [mitochondria]
   Genes: MCCC1 and MCCC2

54. Formation of 3-Methyl-Glutaconate
   3-methylglutaconyl-CoA + H2O -> CoA + H+ + 3-Methyl-Glutaconate  (mitochondria)

55. (No1)
   3-methylglutaconyl-CoA [mitochondria] + H2O [mitochondria] + 2.0129e-06 prot_Q13825 [extracellular] -> HMG-CoA [mitochondria]
   Genes: AUH

56. (reversible) (No1)
   HMG-CoA [mitochondria] + 4.085e-05 prot_Q13825 [extracellular] -> 3-methylglutaconyl-CoA [mitochondria] + H2O [mitochondria]
   Genes: AUH

57. (reversible) (arm)
   tiglyl-CoA + ubiquinol -> pmet_HMR_3783_REV  (mitochondria)
   Genes: ACADS or ACADSB

58. (reversible) (No1)
   6.825e-06 prot_P16219 [extracellular] + pmet_HMR_3783_REV [mitochondria] -> 2-methylbutyryl-CoA [mitochondria] + ubiquinone [mitochondria]
   Genes: ACADS

59. (reversible) (No2)
   6.825e-06 prot_P45954 [extracellular] + pmet_HMR_3783_REV [mitochondria] -> 2-methylbutyryl-CoA [mitochondria] + ubiquinone [mitochondria]
   Genes: ACADSB

60. (reversible) (No1)
   2-methylglutaconyl-CoA [mitochondria] + H2O [mitochondria] + 6.9444e-05 prot_Q96RQ3 [extracellular] + 6.9444e-05 prot_Q9HCC0 [extracellular] -> 2-methylglutaconic acid [mitochondria] + CoA [mitochondria] + H+ [mitochondria]
   Genes: MCCC1 and MCCC2

61. (No1)
   2-methylglutaconic acid [mitochondria] + CoA [mitochondria] + H+ [mitochondria] + 6.9444e-05 prot_Q96RQ3 [extracellular] + 6.9444e-05 prot_Q9HCC0 [extracellular] -> 2-methylglutaconyl-CoA [mitochondria] + H2O [mitochondria]
   Genes: MCCC1 and MCCC2

62. (No2)
   6.825e-06 prot_P45954 [extracellular] + pmet_HMR_3783 [mitochondria] -> tiglyl-CoA [mitochondria] + ubiquinol [mitochondria]
   Genes: ACADSB

63. (No1)
   2-oxo-3-methylvalerate [mitochondria] + CoA [mitochondria] + NAD+ [mitochondria] + 2.9551e-05 prot_P12694 [extracellular] + 2.9551e-05 prot_P21953 [extracellular] + 2.9551e-05 prot_Q6ZNR0 [extracellular] -> 2-methylbutyryl-CoA [mitochondria] + CO2 [mitochondria] + NADH [mitochondria]
   Genes: BCKDHB and TMEM91 and BCKDHA

64. (No1)
   AKG [mitochondria] + leucine [mitochondria] + 2.2474e-07 prot_O15382 [extracellular] -> 4-methyl-2-oxopentanoate [mitochondria] + glutamate [mitochondria]
   Genes: BCAT2

65. (No1)
   4-methyl-2-oxopentanoate [mitochondria] + H+ [mitochondria] + lipoamide [mitochondria] + 2.9551e-05 prot_P12694 [extracellular] + 2.9551e-05 prot_P21953 [extracellular] + 2.9551e-05 prot_Q6ZNR0 [extracellular] -> CO2 [mitochondria] + S-(3-methylbutanoyl)-dihydrolipoamide [mitochondria]
   Genes: BCKDHB and TMEM91 and BCKDHA

66. (No1)
   CoA [mitochondria] + S-(3-methylbutanoyl)-dihydrolipoamide [mitochondria] + 6.2749e-06 prot_P11182 [extracellular] -> dihydrolipoamide [mitochondria] + isovaleryl-CoA [mitochondria]
   Genes: DBT

67. (reversible) (No1)
   isovaleryl-CoA [mitochondria] + ubiquinone [mitochondria] + 2.7778e-05 prot_P26440 [extracellular] -> 3-methylcrotonyl-CoA [mitochondria] + ubiquinol [mitochondria]
   Genes: IVD

68. (No1)
   3-methylcrotonyl-CoA [mitochondria] + ubiquinol [mitochondria] + 2.7778e-05 prot_P26440 [extracellular] -> isovaleryl-CoA [mitochondria] + ubiquinone [mitochondria]
   Genes: IVD

69. (No1)
   4-methyl-2-oxopentanoate [mitochondria] + CoA [mitochondria] + NAD+ [mitochondria] + 2.9551e-05 prot_P12694 [extracellular] + 2.9551e-05 prot_P21953 [extracellular] + 2.9551e-05 prot_Q6ZNR0 [extracellular] -> CO2 [mitochondria] + isovaleryl-CoA [mitochondria] + NADH [mitochondria]
   Genes: BCKDHB and TMEM91 and BCKDHA

70. (reversible) (No1)
   AKG [mitochondria] + L-3-amino-isobutanoate [mitochondria] + 9.5238e-06 prot_P80404 [extracellular] -> 2-methyl-3-oxopropanoate [mitochondria] + glutamate [mitochondria]
   Genes: ABAT

71. (arm)
   2-methyl-3-oxopropanoate + H2O + NAD+ -> pmet_HMR_3759  (mitochondria)
   Genes: ALDH3A2 or ALDH2 or ALDH1B1 or AOX1 or ALDH9A1 or ALDH7A1

72. (No1)
   7.9365e-05 prot_P51648 [extracellular] + pmet_HMR_3759 [mitochondria] -> 2 H+ [mitochondria] + methylmalonate [mitochondria] + NADH [mitochondria]
   Genes: ALDH3A2

73. (No2)
   7.9365e-05 prot_P05091 [extracellular] + pmet_HMR_3759 [mitochondria] -> 2 H+ [mitochondria] + methylmalonate [mitochondria] + NADH [mitochondria]
   Genes: ALDH2

74. (No3)
   7.9365e-05 prot_P30837 [extracellular] + pmet_HMR_3759 [mitochondria] -> 2 H+ [mitochondria] + methylmalonate [mitochondria] + NADH [mitochondria]
   Genes: ALDH1B1

75. (No4)
   9.2593e-06 prot_Q06278 [extracellular] + pmet_HMR_3759 [mitochondria] -> 2 H+ [mitochondria] + methylmalonate [mitochondria] + NADH [mitochondria]
   Genes: AOX1

76. (No5)
   7.9365e-05 prot_P49189 [extracellular] + pmet_HMR_3759 [mitochondria] -> 2 H+ [mitochondria] + methylmalonate [mitochondria] + NADH [mitochondria]
   Genes: ALDH9A1

77. (No6)
   7.9365e-05 prot_P49419 [extracellular] + pmet_HMR_3759 [mitochondria] -> 2 H+ [mitochondria] + methylmalonate [mitochondria] + NADH [mitochondria]
   Genes: ALDH7A1

78. (reversible) (arm)
   AKG + D-3-amino-isobutanoate -> pmet_HMR_3792_REV  (mitochondria)
   Genes: AGXT2 or ABAT

79. (reversible) (No1)
   6.1728e-06 prot_Q9BYV1 [extracellular] + pmet_HMR_3792_REV [mitochondria] -> 2-methyl-3-oxopropanoate [mitochondria] + glutamate [mitochondria]
   Genes: AGXT2

80. (reversible) (No2)
   9.5238e-06 prot_P80404 [extracellular] + pmet_HMR_3792_REV [mitochondria] -> 2-methyl-3-oxopropanoate [mitochondria] + glutamate [mitochondria]
   Genes: ABAT

81. (No2)
   9.5238e-06 prot_P80404 [extracellular] + pmet_HMR_3792 [mitochondria] -> AKG [mitochondria] + D-3-amino-isobutanoate [mitochondria]
   Genes: ABAT

82. (No2)
   pmet_HMR_3757 [mitochondria] + 1.8396e-05 prot_P31937 [extracellular] -> 2-methyl-3-oxopropanoate [mitochondria] + H+ [mitochondria] + NADH [mitochondria]
   Genes: HIBADH

83. (No3)
   1.5288e-07 prot_Q16836 [extracellular] + pmet_HMR_3757 [mitochondria] -> 2-methyl-3-oxopropanoate [mitochondria] + H+ [mitochondria] + NADH [mitochondria]
   Genes: HADH

84. Glycine N-Acyltransferase, Phenylacetate, EC 2.3.1.13
   glycine + phenylacetyl-CoA -> CoA + H+ + Phenylacetylglycine_phacgly  (cytosol)

85. Formation of 3-Hydroxy-3-Methyl-Glutarate
   H2O + HMG-CoA -> CoA + H+ + 3-Hydroxy-3-Methyl-Glutarate  (cytosol)

86. Formation of 3-Methyl-Glutarate
   H+ + NADPH + 3-Methyl-Glutaconate -> NADP+ + 3-Methyl-Glutarate  (cytosol)

87. Formation of 3-Hydroxy-Isovalerate
   H2O + 3-Hydroxyisovaleryl Coenzyme A -> CoA + H+ + 3-Hydroxyisovaleric Acid  (mitochondria)

88. (No1)
   AKG [cytosol] + valine [cytosol] + 2.2474e-07 prot_P54687 [extracellular] -> 3-methyl-2-oxobutyrate [cytosol] + glutamate [cytosol]
   Genes: BCAT1

89. Formation of 2-Hydroxy-Isovalerate (arm)
   3-methyl-2-oxobutyrate + H+ + NADH -> pmet_2HIVc  (cytosol)
   Genes: (LDHB and LDHA) or LDHB or LDHA or UEVLD or LDHC or LDHAL6A or LDHAL6B

90. Formation of 2-Hydroxy-Isovalerate (No1)
   1.0415e-06 prot_P07195 [extracellular] + 1.0415e-06 prot_P00338 [extracellular] + pmet_2HIVc [cytosol] -> NAD+ [cytosol] + 2-Hydroxy-Isovalerate [cytosol]
   Genes: LDHB and LDHA

91. Formation of 2-Hydroxy-Isovalerate (reversible) (arm)
   NAD+ + 2-Hydroxy-Isovalerate -> pmet_2HIVc_REV  (cytosol)
   Genes: (LDHB and LDHA) or LDHB or LDHA or UEVLD or LDHC or LDHAL6A or LDHAL6B

92. Formation of 2-Hydroxy-Isovalerate (reversible) (No1)
   4.6296e-06 prot_P07195 [extracellular] + 4.6296e-06 prot_P00338 [extracellular] + pmet_2HIVc_REV [cytosol] -> 3-methyl-2-oxobutyrate [cytosol] + H+ [cytosol] + NADH [cytosol]
   Genes: LDHB and LDHA

93. Formation of 2-Hydroxy-Isovalerate (reversible) (No2)
   4.6296e-06 prot_P07195 [extracellular] + pmet_2HIVc_REV [cytosol] -> 3-methyl-2-oxobutyrate [cytosol] + H+ [cytosol] + NADH [cytosol]
   Genes: LDHB

94. Formation of 2-Hydroxy-Isovalerate (reversible) (No3)
   4.6296e-06 prot_P00338 [extracellular] + pmet_2HIVc_REV [cytosol] -> 3-methyl-2-oxobutyrate [cytosol] + H+ [cytosol] + NADH [cytosol]
   Genes: LDHA

95. Formation of 2-Hydroxy-Isovalerate (reversible) (No4)
   4.6296e-06 prot_Q8IX04 [extracellular] + pmet_2HIVc_REV [cytosol] -> 3-methyl-2-oxobutyrate [cytosol] + H+ [cytosol] + NADH [cytosol]
   Genes: UEVLD

96. Formation of 2-Hydroxy-Isovalerate (reversible) (No5)
   4.6296e-06 prot_P07864 [extracellular] + pmet_2HIVc_REV [cytosol] -> 3-methyl-2-oxobutyrate [cytosol] + H+ [cytosol] + NADH [cytosol]
   Genes: LDHC

97. Formation of 2-Hydroxy-Isovalerate (reversible) (No6)
   4.6296e-06 prot_Q6ZMR3 [extracellular] + pmet_2HIVc_REV [cytosol] -> 3-methyl-2-oxobutyrate [cytosol] + H+ [cytosol] + NADH [cytosol]
   Genes: LDHAL6A

98. Formation of 2-Hydroxy-Isovalerate (reversible) (No7)
   4.6296e-06 prot_Q9BYZ2 [extracellular] + pmet_2HIVc_REV [cytosol] -> 3-methyl-2-oxobutyrate [cytosol] + H+ [cytosol] + NADH [cytosol]
   Genes: LDHAL6B

99. Formation of 2-Hydroxy-Isovalerate (No2)
   1.0415e-06 prot_P07195 [extracellular] + pmet_2HIVc [cytosol] -> NAD+ [cytosol] + 2-Hydroxy-Isovalerate [cytosol]
   Genes: LDHB

100. Formation of 2-Hydroxy-Isovalerate (No3)
   1.0415e-06 prot_P00338 [extracellular] + pmet_2HIVc [cytosol] -> NAD+ [cytosol] + 2-Hydroxy-Isovalerate [cytosol]
   Genes: LDHA

101. Formation of 2-Hydroxy-Isovalerate (No4)
   1.0415e-06 prot_Q8IX04 [extracellular] + pmet_2HIVc [cytosol] -> NAD+ [cytosol] + 2-Hydroxy-Isovalerate [cytosol]
   Genes: UEVLD

102. Formation of 2-Hydroxy-Isovalerate (No5)
   1.0415e-06 prot_P07864 [extracellular] + pmet_2HIVc [cytosol] -> NAD+ [cytosol] + 2-Hydroxy-Isovalerate [cytosol]
   Genes: LDHC

103. Formation of 2-Hydroxy-Isovalerate (No6)
   1.0415e-06 prot_Q6ZMR3 [extracellular] + pmet_2HIVc [cytosol] -> NAD+ [cytosol] + 2-Hydroxy-Isovalerate [cytosol]
   Genes: LDHAL6A

104. Formation of 2-Hydroxy-Isovalerate (No7)
   1.0415e-06 prot_Q9BYZ2 [extracellular] + pmet_2HIVc [cytosol] -> NAD+ [cytosol] + 2-Hydroxy-Isovalerate [cytosol]
   Genes: LDHAL6B

105. (No1)
   AKG [cytosol] + isoleucine [cytosol] + 2.2474e-07 prot_P54687 [extracellular] -> 2-oxo-3-methylvalerate [cytosol] + glutamate [cytosol]
   Genes: BCAT1

106. Formation of 2-Hydroxy-3-Methyl-Valerate (arm)
   2-oxo-3-methylvalerate + H+ + NADH -> pmet_2H3MVc  (cytosol)
   Genes: (LDHB and LDHA) or LDHB or LDHA or UEVLD or LDHC or LDHAL6A or LDHAL6B

107. Formation of 2-Hydroxy-3-Methyl-Valerate (No1)
   1.0415e-06 prot_P07195 [extracellular] + 1.0415e-06 prot_P00338 [extracellular] + pmet_2H3MVc [cytosol] -> NAD+ [cytosol] + 2-Hydroxy-3-Methyl-Valerate [cytosol]
   Genes: LDHB and LDHA

108. Formation of 2-Hydroxy-3-Methyl-Valerate (reversible) (arm)
   NAD+ + 2-Hydroxy-3-Methyl-Valerate -> pmet_2H3MVc_REV  (cytosol)
   Genes: (LDHB and LDHA) or LDHB or LDHA or UEVLD or LDHC or LDHAL6A or LDHAL6B

109. Formation of 2-Hydroxy-3-Methyl-Valerate (reversible) (No1)
   4.6296e-06 prot_P07195 [extracellular] + 4.6296e-06 prot_P00338 [extracellular] + pmet_2H3MVc_REV [cytosol] -> 2-oxo-3-methylvalerate [cytosol] + H+ [cytosol] + NADH [cytosol]
   Genes: LDHB and LDHA

110. Formation of 2-Hydroxy-3-Methyl-Valerate (reversible) (No2)
   4.6296e-06 prot_P07195 [extracellular] + pmet_2H3MVc_REV [cytosol] -> 2-oxo-3-methylvalerate [cytosol] + H+ [cytosol] + NADH [cytosol]
   Genes: LDHB

111. Formation of 2-Hydroxy-3-Methyl-Valerate (reversible) (No3)
   4.6296e-06 prot_P00338 [extracellular] + pmet_2H3MVc_REV [cytosol] -> 2-oxo-3-methylvalerate [cytosol] + H+ [cytosol] + NADH [cytosol]
   Genes: LDHA

112. Formation of 2-Hydroxy-3-Methyl-Valerate (reversible) (No4)
   4.6296e-06 prot_Q8IX04 [extracellular] + pmet_2H3MVc_REV [cytosol] -> 2-oxo-3-methylvalerate [cytosol] + H+ [cytosol] + NADH [cytosol]
   Genes: UEVLD

113. Formation of 2-Hydroxy-3-Methyl-Valerate (reversible) (No5)
   4.6296e-06 prot_P07864 [extracellular] + pmet_2H3MVc_REV [cytosol] -> 2-oxo-3-methylvalerate [cytosol] + H+ [cytosol] + NADH [cytosol]
   Genes: LDHC

114. Formation of 2-Hydroxy-3-Methyl-Valerate (reversible) (No6)
   4.6296e-06 prot_Q6ZMR3 [extracellular] + pmet_2H3MVc_REV [cytosol] -> 2-oxo-3-methylvalerate [cytosol] + H+ [cytosol] + NADH [cytosol]
   Genes: LDHAL6A

115. Formation of 2-Hydroxy-3-Methyl-Valerate (reversible) (No7)
   4.6296e-06 prot_Q9BYZ2 [extracellular] + pmet_2H3MVc_REV [cytosol] -> 2-oxo-3-methylvalerate [cytosol] + H+ [cytosol] + NADH [cytosol]
   Genes: LDHAL6B

116. Formation of 2-Hydroxy-3-Methyl-Valerate (No2)
   1.0415e-06 prot_P07195 [extracellular] + pmet_2H3MVc [cytosol] -> NAD+ [cytosol] + 2-Hydroxy-3-Methyl-Valerate [cytosol]
   Genes: LDHB

117. Formation of 2-Hydroxy-3-Methyl-Valerate (No3)
   1.0415e-06 prot_P00338 [extracellular] + pmet_2H3MVc [cytosol] -> NAD+ [cytosol] + 2-Hydroxy-3-Methyl-Valerate [cytosol]
   Genes: LDHA

118. Formation of 2-Hydroxy-3-Methyl-Valerate (No4)
   1.0415e-06 prot_Q8IX04 [extracellular] + pmet_2H3MVc [cytosol] -> NAD+ [cytosol] + 2-Hydroxy-3-Methyl-Valerate [cytosol]
   Genes: UEVLD

119. Formation of 2-Hydroxy-3-Methyl-Valerate (No5)
   1.0415e-06 prot_P07864 [extracellular] + pmet_2H3MVc [cytosol] -> NAD+ [cytosol] + 2-Hydroxy-3-Methyl-Valerate [cytosol]
   Genes: LDHC

120. Formation of 2-Hydroxy-3-Methyl-Valerate (No6)
   1.0415e-06 prot_Q6ZMR3 [extracellular] + pmet_2H3MVc [cytosol] -> NAD+ [cytosol] + 2-Hydroxy-3-Methyl-Valerate [cytosol]
   Genes: LDHAL6A

121. Formation of 2-Hydroxy-3-Methyl-Valerate (No7)
   1.0415e-06 prot_Q9BYZ2 [extracellular] + pmet_2H3MVc [cytosol] -> NAD+ [cytosol] + 2-Hydroxy-3-Methyl-Valerate [cytosol]
   Genes: LDHAL6B

122. (arm)
   2-methyl-3-oxopropanoate + H2O + NAD+ -> pmet_HMR_4797  (cytosol)
   Genes: ALDH3A2 or ALDH2 or ALDH1B1 or ALDH9A1 or ALDH7A1

123. (No1)
   7.9365e-05 prot_P51648 [extracellular] + pmet_HMR_4797 [cytosol] -> 2 H+ [cytosol] + methylmalonate [cytosol] + NADH [cytosol]
   Genes: ALDH3A2

124. (No2)
   7.9365e-05 prot_P05091 [extracellular] + pmet_HMR_4797 [cytosol] -> 2 H+ [cytosol] + methylmalonate [cytosol] + NADH [cytosol]
   Genes: ALDH2

125. (No3)
   7.9365e-05 prot_P30837 [extracellular] + pmet_HMR_4797 [cytosol] -> 2 H+ [cytosol] + methylmalonate [cytosol] + NADH [cytosol]
   Genes: ALDH1B1

126. (No4)
   7.9365e-05 prot_P49189 [extracellular] + pmet_HMR_4797 [cytosol] -> 2 H+ [cytosol] + methylmalonate [cytosol] + NADH [cytosol]
   Genes: ALDH9A1

127. (No5)
   7.9365e-05 prot_P49419 [extracellular] + pmet_HMR_4797 [cytosol] -> 2 H+ [cytosol] + methylmalonate [cytosol] + NADH [cytosol]
   Genes: ALDH7A1

128. (No1)
   AKG [cytosol] + leucine [cytosol] + 2.2474e-07 prot_P54687 [extracellular] -> 4-methyl-2-oxopentanoate [cytosol] + glutamate [cytosol]
   Genes: BCAT1

129. (arm)
   4-methyl-2-oxopentanoate + O2 -> pmet_HMR_6924  (cytosol)
   Genes: ALOXE3 or ALOX12B or IDO2

130. (No1)
   pmet_HMR_6924 [cytosol] + 6.6138e-11 prot_Q9BYJ1 [extracellular] -> beta-hydroxy-beta-methylbutyrate [cytosol] + CO2 [cytosol]
   Genes: ALOXE3

131. (No2)
   pmet_HMR_6924 [cytosol] + 2.1204e-05 prot_O75342 [extracellular] -> beta-hydroxy-beta-methylbutyrate [cytosol] + CO2 [cytosol]
   Genes: ALOX12B

132. (No3)
   pmet_HMR_6924 [cytosol] + 2.1204e-05 prot_Q6ZQW0 [extracellular] -> beta-hydroxy-beta-methylbutyrate [cytosol] + CO2 [cytosol]
   Genes: IDO2

133. (arm)
   4-methyl-2-oxopentanoate + H+ + NADH -> pmet_HMR_6925  (cytosol)
   Genes: HSD17B14 or HSD3B7 or DHRS2 or HTATIP2 or RDH10 or MDH1B or RDH12 or CBR4 or CTBP1 or RDH13 or BDH2 or HSD11B1L or SDR9C7 or SDR16C5 or HSD11B2 or SDR42E2 or SDR42E1 or WWOX or AKR1C1 or ADH5 or AKR1B10 or HSD17B11 or AKR1C4 or HSD17B8 or AKR1B15 or RDH14

134. (No1)
   5.4466e-07 prot_Q9BPX1 [extracellular] + pmet_HMR_6925 [cytosol] -> alpha-hydroxyisocaproic acid [cytosol] + NAD+ [cytosol]
   Genes: HSD17B14

135. (reversible) (arm)
   alpha-hydroxyisocaproic acid + NAD+ -> pmet_HMR_6925_REV  (cytosol)
   Genes: HSD17B14 or HSD3B7 or DHRS2 or HTATIP2 or RDH10 or MDH1B or RDH12 or CBR4 or CTBP1 or RDH13 or BDH2 or HSD11B1L or SDR9C7 or SDR16C5 or HSD11B2 or SDR42E2 or SDR42E1 or WWOX or AKR1C1 or ADH5 or AKR1B10 or HSD17B11 or AKR1C4 or HSD17B8 or AKR1B15 or RDH14

136. (reversible) (No1)
   1.5288e-07 prot_Q9BPX1 [extracellular] + pmet_HMR_6925_REV [cytosol] -> 4-methyl-2-oxopentanoate [cytosol] + H+ [cytosol] + NADH [cytosol]
   Genes: HSD17B14

137. (reversible) (No2)
   0.0015753 prot_Q9H2F3 [extracellular] + pmet_HMR_6925_REV [cytosol] -> 4-methyl-2-oxopentanoate [cytosol] + H+ [cytosol] + NADH [cytosol]
   Genes: HSD3B7

138. (reversible) (No3)
   1.5288e-07 prot_Q13268 [extracellular] + pmet_HMR_6925_REV [cytosol] -> 4-methyl-2-oxopentanoate [cytosol] + H+ [cytosol] + NADH [cytosol]
   Genes: DHRS2

139. (reversible) (No4)
   1.5288e-07 prot_Q9BUP3 [extracellular] + pmet_HMR_6925_REV [cytosol] -> 4-methyl-2-oxopentanoate [cytosol] + H+ [cytosol] + NADH [cytosol]
   Genes: HTATIP2

140. (reversible) (No5)
   0.1634 prot_Q8IZV5 [extracellular] + pmet_HMR_6925_REV [cytosol] -> 4-methyl-2-oxopentanoate [cytosol] + H+ [cytosol] + NADH [cytosol]
   Genes: RDH10

141. (reversible) (No6)
   1.5288e-07 prot_Q5I0G3 [extracellular] + pmet_HMR_6925_REV [cytosol] -> 4-methyl-2-oxopentanoate [cytosol] + H+ [cytosol] + NADH [cytosol]
   Genes: MDH1B

142. (reversible) (No7)
   1.5288e-07 prot_Q96NR8 [extracellular] + pmet_HMR_6925_REV [cytosol] -> 4-methyl-2-oxopentanoate [cytosol] + H+ [cytosol] + NADH [cytosol]
   Genes: RDH12

143. (reversible) (No8)
   1.5288e-07 prot_Q8N4T8 [extracellular] + pmet_HMR_6925_REV [cytosol] -> 4-methyl-2-oxopentanoate [cytosol] + H+ [cytosol] + NADH [cytosol]
   Genes: CBR4

144. (reversible) (No9)
   1.5288e-07 prot_Q13363 [extracellular] + pmet_HMR_6925_REV [cytosol] -> 4-methyl-2-oxopentanoate [cytosol] + H+ [cytosol] + NADH [cytosol]
   Genes: CTBP1

145. (reversible) (No10)
   1.5288e-07 prot_Q8NBN7 [extracellular] + pmet_HMR_6925_REV [cytosol] -> 4-methyl-2-oxopentanoate [cytosol] + H+ [cytosol] + NADH [cytosol]
   Genes: RDH13

146. (reversible) (No11)
   7.716e-07 prot_Q9BUT1 [extracellular] + pmet_HMR_6925_REV [cytosol] -> 4-methyl-2-oxopentanoate [cytosol] + H+ [cytosol] + NADH [cytosol]
   Genes: BDH2

147. (reversible) (No12)
   1.5288e-07 prot_Q7Z5J1 [extracellular] + pmet_HMR_6925_REV [cytosol] -> 4-methyl-2-oxopentanoate [cytosol] + H+ [cytosol] + NADH [cytosol]
   Genes: HSD11B1L

148. (reversible) (No13)
   1.5288e-07 prot_Q8NEX9 [extracellular] + pmet_HMR_6925_REV [cytosol] -> 4-methyl-2-oxopentanoate [cytosol] + H+ [cytosol] + NADH [cytosol]
   Genes: SDR9C7

149. (reversible) (No14)
   0.013889 prot_Q8N3Y7 [extracellular] + pmet_HMR_6925_REV [cytosol] -> 4-methyl-2-oxopentanoate [cytosol] + H+ [cytosol] + NADH [cytosol]
   Genes: SDR16C5

150. (reversible) (No15)
   1.5288e-07 prot_P80365 [extracellular] + pmet_HMR_6925_REV [cytosol] -> 4-methyl-2-oxopentanoate [cytosol] + H+ [cytosol] + NADH [cytosol]
   Genes: HSD11B2

151. (reversible) (No16)
   1.5288e-07 prot_A6NKP2 [extracellular] + pmet_HMR_6925_REV [cytosol] -> 4-methyl-2-oxopentanoate [cytosol] + H+ [cytosol] + NADH [cytosol]
   Genes: SDR42E2

152. (reversible) (No17)
   1.5288e-07 prot_Q8WUS8 [extracellular] + pmet_HMR_6925_REV [cytosol] -> 4-methyl-2-oxopentanoate [cytosol] + H+ [cytosol] + NADH [cytosol]
   Genes: SDR42E1

153. (reversible) (No18)
   1.5288e-07 prot_Q9NZC7 [extracellular] + pmet_HMR_6925_REV [cytosol] -> 4-methyl-2-oxopentanoate [cytosol] + H+ [cytosol] + NADH [cytosol]
   Genes: WWOX

154. (reversible) (No19)
   0.00047483 prot_Q04828 [extracellular] + pmet_HMR_6925_REV [cytosol] -> 4-methyl-2-oxopentanoate [cytosol] + H+ [cytosol] + NADH [cytosol]
   Genes: AKR1C1

155. (reversible) (No20)
   1.5288e-07 prot_P11766 [extracellular] + pmet_HMR_6925_REV [cytosol] -> 4-methyl-2-oxopentanoate [cytosol] + H+ [cytosol] + NADH [cytosol]
   Genes: ADH5

156. (reversible) (No21)
   1.5288e-07 prot_O60218 [extracellular] + pmet_HMR_6925_REV [cytosol] -> 4-methyl-2-oxopentanoate [cytosol] + H+ [cytosol] + NADH [cytosol]
   Genes: AKR1B10

157. (reversible) (No22)
   4.7893e-05 prot_Q8NBQ5 [extracellular] + pmet_HMR_6925_REV [cytosol] -> 4-methyl-2-oxopentanoate [cytosol] + H+ [cytosol] + NADH [cytosol]
   Genes: HSD17B11

158. (reversible) (No23)
   1.5288e-07 prot_P17516 [extracellular] + pmet_HMR_6925_REV [cytosol] -> 4-methyl-2-oxopentanoate [cytosol] + H+ [cytosol] + NADH [cytosol]
   Genes: AKR1C4

159. (reversible) (No24)
   0.00098155 prot_Q92506 [extracellular] + pmet_HMR_6925_REV [cytosol] -> 4-methyl-2-oxopentanoate [cytosol] + H+ [cytosol] + NADH [cytosol]
   Genes: HSD17B8

160. (reversible) (No25)
   4.7893e-05 prot_C9JRZ8 [extracellular] + pmet_HMR_6925_REV [cytosol] -> 4-methyl-2-oxopentanoate [cytosol] + H+ [cytosol] + NADH [cytosol]
   Genes: AKR1B15

161. (reversible) (No26)
   1.5288e-07 prot_Q9HBH5 [extracellular] + pmet_HMR_6925_REV [cytosol] -> 4-methyl-2-oxopentanoate [cytosol] + H+ [cytosol] + NADH [cytosol]
   Genes: RDH14

162. (No2)
   0.0015753 prot_Q9H2F3 [extracellular] + pmet_HMR_6925 [cytosol] -> alpha-hydroxyisocaproic acid [cytosol] + NAD+ [cytosol]
   Genes: HSD3B7

163. (No3)
   5.4466e-07 prot_Q13268 [extracellular] + pmet_HMR_6925 [cytosol] -> alpha-hydroxyisocaproic acid [cytosol] + NAD+ [cytosol]
   Genes: DHRS2

164. (No4)
   5.4466e-07 prot_Q9BUP3 [extracellular] + pmet_HMR_6925 [cytosol] -> alpha-hydroxyisocaproic acid [cytosol] + NAD+ [cytosol]
   Genes: HTATIP2

165. (No5)
   0.00092593 prot_Q8IZV5 [extracellular] + pmet_HMR_6925 [cytosol] -> alpha-hydroxyisocaproic acid [cytosol] + NAD+ [cytosol]
   Genes: RDH10

166. (No6)
   5.4466e-07 prot_Q5I0G3 [extracellular] + pmet_HMR_6925 [cytosol] -> alpha-hydroxyisocaproic acid [cytosol] + NAD+ [cytosol]
   Genes: MDH1B

167. (No7)
   5.4466e-07 prot_Q96NR8 [extracellular] + pmet_HMR_6925 [cytosol] -> alpha-hydroxyisocaproic acid [cytosol] + NAD+ [cytosol]
   Genes: RDH12

168. (No8)
   5.4466e-07 prot_Q8N4T8 [extracellular] + pmet_HMR_6925 [cytosol] -> alpha-hydroxyisocaproic acid [cytosol] + NAD+ [cytosol]
   Genes: CBR4

169. (No9)
   5.4466e-07 prot_Q13363 [extracellular] + pmet_HMR_6925 [cytosol] -> alpha-hydroxyisocaproic acid [cytosol] + NAD+ [cytosol]
   Genes: CTBP1

170. (No10)
   5.4466e-07 prot_Q8NBN7 [extracellular] + pmet_HMR_6925 [cytosol] -> alpha-hydroxyisocaproic acid [cytosol] + NAD+ [cytosol]
   Genes: RDH13

171. (No11)
   3.7538e-07 prot_Q9BUT1 [extracellular] + pmet_HMR_6925 [cytosol] -> alpha-hydroxyisocaproic acid [cytosol] + NAD+ [cytosol]
   Genes: BDH2

172. (No12)
   5.4466e-07 prot_Q7Z5J1 [extracellular] + pmet_HMR_6925 [cytosol] -> alpha-hydroxyisocaproic acid [cytosol] + NAD+ [cytosol]
   Genes: HSD11B1L

173. (No13)
   5.4466e-07 prot_Q8NEX9 [extracellular] + pmet_HMR_6925 [cytosol] -> alpha-hydroxyisocaproic acid [cytosol] + NAD+ [cytosol]
   Genes: SDR9C7

174. (No14)
   0.013889 prot_Q8N3Y7 [extracellular] + pmet_HMR_6925 [cytosol] -> alpha-hydroxyisocaproic acid [cytosol] + NAD+ [cytosol]
   Genes: SDR16C5

175. (No15)
   5.4466e-07 prot_P80365 [extracellular] + pmet_HMR_6925 [cytosol] -> alpha-hydroxyisocaproic acid [cytosol] + NAD+ [cytosol]
   Genes: HSD11B2

176. (No16)
   5.4466e-07 prot_A6NKP2 [extracellular] + pmet_HMR_6925 [cytosol] -> alpha-hydroxyisocaproic acid [cytosol] + NAD+ [cytosol]
   Genes: SDR42E2

177. (No17)
   5.4466e-07 prot_Q8WUS8 [extracellular] + pmet_HMR_6925 [cytosol] -> alpha-hydroxyisocaproic acid [cytosol] + NAD+ [cytosol]
   Genes: SDR42E1

178. (No18)
   5.4466e-07 prot_Q9NZC7 [extracellular] + pmet_HMR_6925 [cytosol] -> alpha-hydroxyisocaproic acid [cytosol] + NAD+ [cytosol]
   Genes: WWOX

179. (No19)
   0.00047483 prot_Q04828 [extracellular] + pmet_HMR_6925 [cytosol] -> alpha-hydroxyisocaproic acid [cytosol] + NAD+ [cytosol]
   Genes: AKR1C1

180. (No20)
   5.4466e-07 prot_P11766 [extracellular] + pmet_HMR_6925 [cytosol] -> alpha-hydroxyisocaproic acid [cytosol] + NAD+ [cytosol]
   Genes: ADH5

181. (No21)
   5.4466e-07 prot_O60218 [extracellular] + pmet_HMR_6925 [cytosol] -> alpha-hydroxyisocaproic acid [cytosol] + NAD+ [cytosol]
   Genes: AKR1B10

182. (No22)
   4.7893e-05 prot_Q8NBQ5 [extracellular] + pmet_HMR_6925 [cytosol] -> alpha-hydroxyisocaproic acid [cytosol] + NAD+ [cytosol]
   Genes: HSD17B11

183. (No23)
   0.00066138 prot_P17516 [extracellular] + pmet_HMR_6925 [cytosol] -> alpha-hydroxyisocaproic acid [cytosol] + NAD+ [cytosol]
   Genes: AKR1C4

184. (No24)
   0.0004067 prot_Q92506 [extracellular] + pmet_HMR_6925 [cytosol] -> alpha-hydroxyisocaproic acid [cytosol] + NAD+ [cytosol]
   Genes: HSD17B8

185. (No25)
   4.7893e-05 prot_C9JRZ8 [extracellular] + pmet_HMR_6925 [cytosol] -> alpha-hydroxyisocaproic acid [cytosol] + NAD+ [cytosol]
   Genes: AKR1B15

186. (No26)
   5.4466e-07 prot_Q9HBH5 [extracellular] + pmet_HMR_6925 [cytosol] -> alpha-hydroxyisocaproic acid [cytosol] + NAD+ [cytosol]
   Genes: RDH14

187. (No1)
   2-methyl-3-oxopropanoate [cytosol] + H2O [cytosol] + O2 [cytosol] + 9.2593e-06 prot_Q06278 [extracellular] -> H+ [cytosol] + H2O2 [cytosol] + methylmalonate [cytosol]
   Genes: AOX1

188. Methylmalonyl Coenzyme A Decarboxylase (No1)
   H+ [cytosol] + methylmalonyl-CoA [cytosol] + 2.0576e-06 prot_O95822 [extracellular] -> CO2 [cytosol] + propanoyl-CoA [cytosol]
   Genes: MLYCD

189. Methylmalonyl Coenzyme A Decarboxylase, Peroxisomal (No1)
   H+ [peroxisome] + methylmalonyl-CoA [peroxisome] + 2.0576e-06 prot_O95822 [extracellular] -> CO2 [peroxisome] + propanoyl-CoA [peroxisome]
   Genes: MLYCD

Genes: HADHA, HADHB, ACAA2, PCCB, PCCA, ACADM, MCEE, MMUT, BCAT1, BCAT2, HSD17B10, HIBADH, HADH, ALDH6A1, ALDH3A2, ALDH2, ALDH1B1, ALDH9A1, ALDH7A1, DBT, BCKDHB, TMEM91, BCKDHA, ALOXE3, ALOX12B, IDO2, HSD17B14, HSD3B7, DHRS2, HTATIP2, RDH10, MDH1B, RDH12, CBR4, CTBP1, RDH13, BDH2, HSD11B1L, SDR9C7, SDR16C5, HSD11B2, SDR42E2, SDR42E1, WWOX, AKR1C1, ADH5, AKR1B10, HSD17B11, AKR1C4, HSD17B8, AKR1B15, RDH14, MCCC1, MCCC2, ABAT, MLYCD, ACADS, ACADSB, EHHADH, ECHS1, HIBCH, AOX1, IVD, AUH, AGXT2, ACSS3, ACSS2, ACSS1, LDHB, LDHA, UEVLD, LDHC, LDHAL6A, LDHAL6B

Subsystem: Valine, leucine, and isoleucine metabolism